Model Exported from COBRA Toolbox (lzh0321/dMORP-different-pH): genome-scale metabolic model of an organism or community that the file does not name
File eciBcoa620.xml in the GitHub repository lzh0321/dMORP-different-pH.

The model has 2460 reactions, 1464 metabolites and 621 genes. Metabolites by compartment: cytoplasm 758, unknownCompartment3 622, extracellular 84.

Subsystems (reactions, genes):
- 1. Carbohydrate metabolism: 1529, 554
- 10. Xenobiotics biodegradation and metabolism: 1529, 554
- 2. Energy metabolism: 1529, 554
- 3. Lipid metabolism: 1529, 554
- 4. Nucleotide metabolism: 1529, 554
- 5. Amino acid metabolism: 1529, 554
- 6. Metabolism of other amino acids: 1529, 554
- 7. Glycan biosynthesis and metabolism: 1529, 554
- 8. Metabolism of cofactors and vitamins: 1529, 554
- 9. Metabolism of terpenoids and polyketides: 1529, 554
- Others: 1529, 554
- Unassigned: 1529, 554
- transport: 1529, 554
- Reactions with no subsystem: 845, 621
- Exchange and demand reactions: 86, 0

Biomass reaction Biomass: 0.165 AMP + 71.94 ATP + 0.126 CMP + 0.2028 GMP + 0.1279 Glycine + 71.94 H2O + 0.1012 L-Alanine + 0.0563 L-Arginine + 0.1767 L-Asparagine + 0.1754 L-Aspartate + 0.2022 L-Cysteine + 0.2382 L-Glutamate + 0.3595 L-Glutamine + 0.0844 L-Histidine + 0.0671 L-Isoleucine + 0.1822 L-Leucine + 0.1956 L-Lysine + 0.0617 L-Methionine + 0.0866 L-Phenylalanine + 0.4334 L-Proline + 0.1228 L-Serine + 0.0814 L-Threonine + 0.0472 L-Tryptophan + 0.0646 L-Tyrosine + 0.0922 L-Valine + 0.0375 Lipid + 0.0176 Lipoteichoic-acid + 0.119 Peptidoglycan + Polysaccharide + 0.136 UMP + 0.0967 dAMP + 0.084 dCMP + 0.084 dGMP + 0.0967 dTMP => 71.94 ADP + Biomass + 71.94 Phosphate